CoA synthesis in Escherichia coli O104 H4 str H112180282
Subsystem of AGORA2 Escherichia coli O104 H4 str H112180282, a genome-scale metabolic model of Escherichia coli O104 H4 str H112180282, version 2.01. It holds 13 reactions and 11 genes.

1. ATP:Pantothenate 4-Phosphotransferase (r0578), EC 2.7.1.33
   ATP + pantetheine <=> ADP + H+ + Pantetheine 4-phosphate  (cytosol)
   Genes: 1038927.6.1132_7.peg
   MetaNetX MNXR5843

2. Phosphopantetheine Adenylyltransferase (Ec 2.7.7.3) (PTPAT)
   ATP + H+ + Pantetheine 4-phosphate => Dephospho-CoA + Diphosphate  (cytosol)
   Genes: 1038927.6.3203_15.peg
   MetaNetX MNXR4514

3. Dephospho Coenzyme A Kinase (DPCOAK), EC 2.7.1.24
   ATP + Dephospho-CoA => ADP + CoA + H+  (cytosol)
   Genes: 1038927.6.905_12.peg
   Rhea 18248; KEGG R00130; MetaNetX MNXR97762

4. 2 dehydropantoate formaldehyde lyase 3 methyl 2 oxobutanoate forming (2DHPL)
   2-Dehydropantoate <=> 3-methyl-2-oxobutanoate + formaldehyde  (cytosol)
   Genes: I1C_RS0125005
   MetaNetX MNXR7147

5. 3-methyl-2-oxobutanoate hydroxymethyltransferase (MOHMT), EC 2.1.2.11
   3-methyl-2-oxobutanoate + H2O + 5,10-Methylenetetrahydrofolate => 2-Dehydropantoate + 5,6,7,8-Tetrahydrofolate  (cytosol)
   Genes: 1038927.6.937.peg
   MetaNetX MNXR3626

6. 2-dehydropantoate 2-reductase (DPR), EC 1.1.1.169
   2-Dehydropantoate + H+ + NADPH => NADP+ + (R)-Pantoate  (cytosol)
   Genes: 1038927.6.2570.peg

7. pantothenate synthase (PANTS), EC 6.3.2.1
   beta-alanine + ATP + (R)-Pantoate => AMP + H+ + (R)-Pantothenate + Diphosphate  (cytosol)
   Genes: 1038927.6.936.peg
   MetaNetX MNXR4088

8. Pantothenate Kinase (PNTK), EC 2.7.1.33
   ATP + (R)-Pantothenate => D-4-Phosphopantothenate + ADP + H+  (cytosol)
   Genes: 1038927.6.1132_7.peg
   Rhea 16376; KEGG R03018; MetaNetX MNXR103050

9. Phosphopantothenate-Cysteine Ligase (PPNCL3), EC 6.3.2.-, 6.3.2.5
   D-4-Phosphopantothenate + ATP + L-cysteine => N-((R)-4-Phosphopantothenoyl)-L-cysteine + AMP + H+ + Diphosphate  (cytosol)
   Genes: I1C_RS0122825
   Rhea 25159; KEGG R04230; MetaNetX MNXR103120

10. Phosphopantothenoylcysteine Decarboxylase (PPCDC), EC 4.1.1.36
   N-((R)-4-Phosphopantothenoyl)-L-cysteine + H+ => CO2 + Pantetheine 4-phosphate  (cytosol)
   Genes: 1038927.6.3208.peg
   Rhea 16796; KEGG R03269; MetaNetX MNXR103098

11. (R)-4-Phosphopantothenate:L-Cysteine Ligase Ec:6.3.2.5 (r0671)
   D-4-Phosphopantothenate + CTP + L-cysteine => N-((R)-4-Phosphopantothenoyl)-L-cysteine + CMP + H+ + Diphosphate  (cytosol)
   Genes: 1038927.6.3208.peg
   MetaNetX MNXR4400

12. acyl-carrier protein synthase (ACPS1), EC 2.7.8.7
   apoprotein + CoA => acyl carrier protein + H+ + adenosine 3,5-bismonophosphate(4-)  (cytosol)
   Genes: I1C_RS0116805
   MetaNetX MNXR81542

13. [acyl-carrier-protein] phosphodiesterase (ACPpds), EC 3.1.4.14
   acyl carrier protein + H2O => apoprotein + H+ + Pantetheine 4-phosphate  (cytosol)
   Genes: I1C_RS0103670
   MetaNetX MNXR81549

Genes: I1C_RS0125005, I1C_RS0116805, I1C_RS0103670, 1038927.6.905_12.peg, 1038927.6.2570.peg, 1038927.6.937.peg, 1038927.6.936.peg, 1038927.6.1132_7.peg, 1038927.6.3208.peg, I1C_RS0122825, 1038927.6.3203_15.peg